Pentose phosphate pathway in Escherichia coli NCCP15657
Subsystem of AGORA2 Escherichia coli NCCP15657, a genome-scale metabolic model of Escherichia coli NCCP15657, version 2.01. It holds 31 reactions and 38 genes.

- 5-Dehydro-D-gluconate + H+ + NADPH <-> D-gluconate + NADP+ in the cytosol. 5-dehydro-D-gluconate reductase (EC 1.1.1.69), no gene assigned.
- D-gluconate -> 2-Dehydro-3-deoxy-D-gluconate + H2O in the cytosol. Gluconate dehydratase (EC 4.2.1.39), encoded by WP_001273741.1.
- ATP + D-gluconate -> 6-Phospho-D-gluconate + ADP + H+ in the cytosol. gluconokinase (EC 2.7.1.12), encoded by (WP_000108330.1 or WAK_RS0108780) or (WAK_RS0108780 or WP_000108330.1).
- 6-Phospho-D-gluconate -> 2-Dehydro-3-deoxy-D-gluconate 6-phosphate + H2O in the cytosol. 6-phosphogluconate dehydratase (EC 4.2.1.12), encoded by 1169863.3.1122_2.peg.
- 2-Dehydro-3-deoxy-D-gluconate 6-phosphate -> Glyceraldehyde 3-phosphate + Pyruvate in the cytosol. 2-dehydro-3-deoxy-phosphogluconate aldolase (EC 4.1.2.14), no gene assigned.
- 2-deoxy-D-ribose 5-phosphate(2-) <-> Acetaldehyde + Glyceraldehyde 3-phosphate in the cytosol. 2-Deoxy-D-ribose-5-phosphate acetaldehyde-lyase (EC 4.1.2.4), encoded by WAK_RS0102270.
- Glyceraldehyde 3-phosphate + Sedoheptulose 7-phosphate <-> D-Erythrose 4-phosphate + D-Fructose 6-phosphate in the cytosol. Transaldolase (EC 2.2.1.2), encoded by 1169863.3.2258_41.peg or 1169863.3.495_41.peg.
- Sedoheptulose 1,7-bisphosphate <-> Dihydroxyacetone phosphate + D-Erythrose 4-phosphate in the cytosol. Sedoheptulose 1,7-bisphosphate D-glyceraldehyde-3-phosphate-lyase (EC 4.1.2.13), encoded by WAK_RS0113550 or WAK_RS0104260.
- D-Erythrose 4-phosphate + D-xylulose 5-phosphate(2-) <-> D-Fructose 6-phosphate + Glyceraldehyde 3-phosphate in the cytosol. Transketolase (EC 2.2.1.1), encoded by 1169863.3.2259_42.peg or 1169863.3.2732_42.peg.
- H+ + Thiamine diphosphate + D-xylulose 5-phosphate(2-) <-> alpha,beta-Dihydroxyethyl-ThDP + Glyceraldehyde 3-phosphate in the cytosol. D-xylulose-5-phosphate:thiamin diphosphate glycolaldehydetransferase, encoded by WP_000006806.1.
- alpha-D-Ribose 5-phosphate + D-xylulose 5-phosphate(2-) <-> Glyceraldehyde 3-phosphate + Sedoheptulose 7-phosphate in the cytosol. Transketolase (EC 2.2.1.1), encoded by 1169863.3.2259_42.peg or 1169863.3.2732_42.peg.
- ATP + Sedoheptulose 7-phosphate -> ADP + H+ + Sedoheptulose 1,7-bisphosphate in the cytosol. ATPSedoheptulose 7-phosphate 1-phosphotransferase (EC 2.7.1.11), encoded by WAK_RS0115730.
- 6-Phospho-D-gluconate + NADP+ -> CO2 + NADPH + D-ribulose 5-phosphate(2-) in the cytosol. Phosphogluconate Dehydrogenase (EC 1.1.1.351, 1.1.1.44), encoded by 1169863.3.797_18.peg.
- D-ribulose 5-phosphate(2-) <-> D-xylulose 5-phosphate(2-) in the cytosol. Ribulose 5-Phosphate 3-Epimerase (EC 5.1.3.1), encoded by WAK_RS0108510 or WP_000816280.1.
- alpha-D-Ribose 5-phosphate <-> D-ribulose 5-phosphate(2-) in the cytosol. Ribose-5-Phosphate Isomerase (EC 5.3.1.6), encoded by 1169863.3.331_40.peg.
- ATP + 2-deoxy-D-ribose -> 2-deoxy-D-ribose 5-phosphate(2-) + ADP + H+ in the cytosol. Deoxyribokinase (EC 2.7.1.15), encoded by WP_001300603.1 or WAK_RS0107515 or WP_001442188.1.
- 2-Deoxy-D-ribose 1-phosphate <-> 2-deoxy-D-ribose 5-phosphate(2-) in the cytosol. 2-Deoxy-D-Ribose 1-Phosphate 1, 5-Phosphomutase Ec:5.4.2.7, encoded by (WP_000090593.1 or WP_000816471.1 or WAK_RS0102280) or WAK_RS0101875.
- beta-D-glucose 6-phosphate + NADP+ <-> 6-phospho-D-glucono-1,5-lactone + H+ + NADPH in the cytosol. beta-D-Glucose-6-phosphateNADP+ 1-oxoreductase (EC 1.1.1.49), encoded by 1169863.3.1123_46.peg.
- 6-phospho-D-glucono-1,5-lactone + H2O -> 6-Phospho-D-gluconate + H+ in the cytosol. 6-Phosphogluconolactonase (EC 3.1.1.31), encoded by 1169863.3.4079_32.peg.
- D-Glucose 6-phosphate + NADP+ -> 6-phospho-D-glucono-1,5-lactone + H+ + NADPH in the cytosol. glucose 6-phosphate dehydrogenase, encoded by 1169863.3.1123_46.peg.
- D-glucose [periplasm] + H2O [periplasm] + Ubiquinone-8 [cytosol] -> D-gluconate [periplasm] + H+ [periplasm] + Ubiquinol-8 [cytosol]. Glucose dehydrogenase (ubiquinone-8 as acceptor), periplasmatic, no gene assigned.
- beta D-glucose + Menaquinone 8 <-> Gluconolactone + Menaquinol 8 in the cytosol. beta-D-Glucose:quinone 1-oxoreductase (menaquinone), encoded by 1169863.3.607_17.peg.
- beta D-glucose + Ubiquinone-8 -> Gluconolactone + Ubiquinol-8 in the cytosol. beta-D-Glucose:quinone 1-oxoreductase (ubiquinone), irreversible, encoded by 1169863.3.607_17.peg.
- Sedoheptulose + ATP <-> Sedoheptulose 1-phosphate + ADP + H+ in the cytosol. ATP:Sedoheptulose 1-Phosphotransferase (EC 2.7.1.3), encoded by WAK_RS0124215.
- 5-Dehydro-D-gluconate + H+ + NADH <-> L-Idonate + NAD+ in the cytosol. L-idonate 5-dehydrogenase (EC 1.1.1.264), no gene assigned.
- alpha-D-Ribose 1-phosphate <-> alpha-D-Ribose 5-phosphate in the cytosol. Phosphopentomutase (EC 5.4.2.-, 5.4.2.2, 5.4.2.7), encoded by (WP_000090593.1 or WP_000816471.1 or WAK_RS0102280) or (WP_000775799.1 or WAK_RS0117325) or WAK_RS0101875.
- ATP + alpha-D-Ribose 5-phosphate <-> AMP + H+ + 5-Phospho-alpha-D-ribose 1-diphosphate in the cytosol. Phosphoribosylpyrophosphate Synthetase (EC 2.7.6.1), encoded by (WAK_RS0116765 or WP_001298109.1) or WP_000226828.1.
- ATP + D-ribose -> ADP + H+ + alpha-D-Ribose 5-phosphate in the cytosol. Ribokinase (EC 2.7.1.15), encoded by WP_001442188.1 or WAK_RS0107515 or WP_001300603.1.
- ATP + D-ribulose -> ADP + H+ + D-ribulose 5-phosphate(2-) in the cytosol. D-Ribulokinase (EC 2.7.1.47), encoded by (WAK_RS0102670 or WP_000951796.1) or (WAK_RS0104295 or WP_001195566.1).
- ATP + L-Ribulose -> ADP + H+ + L-Ribulose 5-phosphate in the cytosol. L-ribulokinase (L-ribulose) (EC 2.7.1.16), encoded by WAK_RS0102670 or WP_000951796.1.
- ATP + D-xylulose -> ADP + H+ + D-xylulose 5-phosphate(2-) in the cytosol. Xylulokinase (EC 2.7.1.17), encoded by WAK_RS0109460.

Genes: WP_001300603.1, WAK_RS0107515, WP_001442188.1, WAK_RS0102270, 1169863.3.1122_2.peg, WAK_RS0113550, WAK_RS0104260, 1169863.3.1123_46.peg, WP_001273741.1, 1169863.3.797_18.peg, WP_000108330.1, WAK_RS0108780, 1169863.3.607_17.peg, WAK_RS0124215, WAK_RS0115730, 1169863.3.4079_32.peg, WP_000090593.1, WP_000816471.1, WAK_RS0102280, WP_000775799.1, WAK_RS0117325, WAK_RS0101875, WAK_RS0116765, WP_001298109.1, WP_000226828.1, WAK_RS0102670, WP_000951796.1, WAK_RS0104295, WP_001195566.1, WAK_RS0108510, WP_000816280.1, 1169863.3.331_40.peg, 1169863.3.2258_41.peg, 1169863.3.495_41.peg, WP_000006806.1, 1169863.3.2259_42.peg, 1169863.3.2732_42.peg, WAK_RS0109460